Fatty acid elongation in Marichromatium purpuratum 984
Subsystem of KBase model GCF_000224005.2, a genome-scale metabolic model of Marichromatium purpuratum 984. It holds 11 reactions and 2 genes.
The model file names no subsystems; reactions are grouped by the subsystem or pathway that their identifiers have in BiGG, VMH, KEGG or MetaCyc, so a group may be only a fragment of its pathway.

- Acetyl-CoA + Hexanoyl-CoA <=> CoA + 3-Oxooctanoyl-CoA in the cytosol. Hexanoyl-CoA:acetyl-CoA C-acyltransferase (EC 2.3.1.16), encoded by MARPU_RS01365.
- (S)-Hydroxydecanoyl-CoA <=> H2O + (2E)-Decenoyl-CoA in the cytosol. (S)-Hydroxydecanoyl-CoA hydro-lyase (EC 4.2.1.17, 4.2.1.74), encoded by MARPU_RS09830.
- (S)-3-Hydroxydodecanoyl-CoA <=> H2O + (2E)-Dodecenoyl-CoA in the cytosol. (S)-3-Hydroxydodecanoyl-CoA hydro-lyase (EC 4.2.1.17, 4.2.1.74), encoded by MARPU_RS09830.
- (S)-3-Hydroxyhexadecanoyl-CoA <=> H2O + (2E)-Hexadecenoyl-CoA in the cytosol. (S)-3-Hydroxyhexadecanoyl-CoA hydro-lyase (EC 4.2.1.17, 4.2.1.74), encoded by MARPU_RS09830.
- Acetyl-CoA + Octanoyl-CoA <=> CoA + 3-Oxodecanoyl-CoA in the cytosol. Octanoyl-CoA:acetyl-CoA C-acyltransferase (EC 2.3.1.16), encoded by MARPU_RS01365.
- Acetyl-CoA + Myristoyl-CoA <=> CoA + 3-Oxopalmitoyl-CoA in the cytosol. myristoyl-CoA:acetylCoA C-myristoyltransferase (EC 2.3.1.155, 2.3.1.16), encoded by MARPU_RS01365.
- (S)-Hydroxyoctanoyl-CoA <=> H2O + (2E)-Octenoyl-CoA in the cytosol. (S)-Hydroxyoctanoyl-CoA hydro-lyase (EC 4.2.1.17, 4.2.1.74), encoded by MARPU_RS09830.
- Acetyl-CoA + Decanoyl-CoA <=> CoA + 3-Oxododecanoyl-CoA in the cytosol. Decanoyl-CoA:acetyl-CoA C-acyltransferase (EC 2.3.1.16), encoded by MARPU_RS01365.
- Acetyl-CoA + Butyryl-CoA <=> CoA + 3-Oxohexanoyl-CoA in the cytosol. butanoyl-CoA:acetyl-CoA C-butanoyltransferase (EC 2.3.1.16, 2.3.1.9), encoded by MARPU_RS01365 or MARPU_RS01365.
- (S)-3-Hydroxytetradecanoyl-CoA <=> H2O + (2E)-Tetradecenoyl-CoA in the cytosol. (S)-3-Hydroxytetradecanoyl-CoA hydro-lyase (EC 4.2.1.17, 4.2.1.74), encoded by MARPU_RS09830.
- Acetyl-CoA + Lauroyl-CoA <=> CoA + 3-Oxotetradecanoyl-CoA in the cytosol. Lauroyl-CoA:acetyl-CoA C-acyltransferase (EC 2.3.1.16), encoded by MARPU_RS01365.